EMBL GEMs Brevibacterium ravenspurgense 5401308 CCUG 53855: Glycine and Serine Metabolism
Organism: Brevibacterium ravenspurgense 5401308 CCUG 53855
11 reactions and 12 genes.
The model file names no subsystems; reactions are grouped by the subsystem or pathway that their identifiers have in BiGG, VMH, KEGG or MetaCyc, so a group may be only a fragment of its pathway.

- NADP+ + D-Serine <-> 2-Aminomalonate semialdehyde + H+ + NADPH in the cytosol. D-serine dehydrogenase, encoded by WP_019175402.1.
- NADP+ + L-Serine <-> 2-Aminomalonate semialdehyde + H+ + NADPH in the cytosol. L-serine dehydrogenase (EC 1.1.1.276), encoded by WP_019175402.1.
- ATP + (R)-Glycerate -> D-Glycerate 2-phosphate + ADP + H+ in the cytosol. Glycerate kinase (EC 2.7.1.31), encoded by WP_019174340.1.
- 3-Phospho-D-glycerate + NAD+ -> 3-Phosphohydroxypyruvate + H+ + NADH in the cytosol. Phosphoglycerate dehydrogenase (EC 1.1.1.95), encoded by WP_026022729.1.
- 3-Phosphohydroxypyruvate + L-Glutamate -> 2-Oxoglutarate + O-Phospho-L-serine in the cytosol. Phosphoserine transaminase (EC 2.6.1.52), encoded by WP_081499784.1.
- H2O + O-Phospho-L-serine -> Phosphate + L-Serine in the cytosol. Phosphoserine phosphatase (L-serine) (EC 3.1.3.3), encoded by WP_019175042.1.
- L-Serine + 5,6,7,8-Tetrahydrofolate <-> Glycine + H2O + 5,10-Methylenetetrahydrofolate in the cytosol. Glycine hydroxymethyltransferase, reversible (EC 2.1.2.1), encoded by WP_019174666.1.
- Acetyl-CoA + Glycine <-> L-2-Amino-3-oxobutanoate + CoA in the cytosol. Glycine C-acetyltransferase (EC 2.3.1.37), no gene assigned.
- L-Serine -> Ammonium + Pyruvate in the cytosol. L-serine deaminase (EC 4.3.1.19), encoded by WP_019174320.1.
- H2O + O2 + Sarcosine -> Formaldehyde + Glycine + Hydrogen peroxide in the cytosol. Sarcosine oxidase (EC 1.5.3.1), encoded by WP_081499676.1 or (WP_019175547.1 and WP_019175548.1 and WP_019175549.1 and WP_019175550.1).
- D-Serine -> Ammonium + Pyruvate in the cytosol. D-serine deaminase (EC 4.3.1.18), encoded by WP_019174320.1.

Genes: WP_019175402.1, WP_019174666.1, WP_019174340.1, WP_026022729.1, WP_081499784.1, WP_019175042.1, WP_081499676.1, WP_019175547.1, WP_019175548.1, WP_019175549.1, WP_019175550.1, WP_019174320.1